Pentose and glucuronate interconversions in Bacteroides vulgatus ATCC 8482
Subsystem of AGORA2 Bacteroides vulgatus ATCC 8482, a genome-scale metabolic model of Bacteroides vulgatus ATCC 8482, version 2.01. It holds 14 reactions and 19 genes.

reaction | equation | compartment | EC | gene rule | PMID
arabinose-5-phosphate isomerase | D-ribulose 5-phosphate(2-) <-> D-Arabinose 5-phosphate | cytosol | 5.3.1.13 | 435590.12.peg.1359 | -
altronate hydrolase | D-Altronate -> 2-Dehydro-3-deoxy-D-gluconate + H2O | cytosol | 4.2.1.7 | 435590.12.peg.3254 | -
2-dehydro-3-deoxygluconokinase | 2-Dehydro-3-deoxy-D-gluconate + ATP -> 2-Dehydro-3-deoxy-D-gluconate 6-phosphate + ADP + H+ | cytosol | 2.7.1.178, 2.7.1.45 | 435590.12.peg.2829 or 435590.12.peg.3256 | -
L-arabinose isomerase | L-arabinose <-> L-Ribulose | cytosol | 5.3.1.4 | 435590.12.peg.2472 | -
glucuronate isomerase (D-glucuronate) | D-glucuronate <-> D-Fructuronate | cytosol | 5.3.1.12 | 435590.12.peg.3275 | -
Mannonate oxidoreductase | D-Mannonate + NAD+ <-> D-Fructuronate + H+ + NADH | cytosol | 1.1.1.57 | 435590.12.peg.2323 or 435590.12.peg.1348 | -
glucuronate isomerase (D-galacturonate) | D-Galacturonate <-> D-Tagaturonate | cytosol | 5.3.1.12 | 435590.12.peg.3275 | -
tagaturonate reductase | D-Altronate + NAD+ <-> H+ + NADH + D-Tagaturonate | cytosol | 1.1.1.58 | 435590.12.peg.3276 | -
D-mannonate hydrolyase | D-Mannonate -> 2-Dehydro-3-deoxy-D-gluconate + H2O | cytosol | 4.2.1.8 | 435590.12.peg.2322 or 435590.12.peg.1349 or 435590.12.peg.3235 | -
L-ribulose-5-phosphate 3-epimerase | L-Ribulose 5-phosphate <-> L-Xylulose 5-phosphate | cytosol | 5.1.3.22, 5.-.-.- | 435590.9.53_38.peg | -
L-ribulose-phosphate 4-epimerase | L-Ribulose 5-phosphate <-> D-xylulose 5-phosphate(2-) | cytosol | 5.1.3.4 | 435590.12.peg.2473 | -
Rhamnulokinase | ATP + L-xylulose <-> ADP + H+ + L-Xylulose 1-phosphate | cytosol | 2.7.1.5 | 435590.12.peg.633 | -
UDPglucoseNAD+ oxidoreductase | H2O + 2 NAD+ + UDPglucose <-> 3 H+ + 2 NADH + UDP-D-glucuronate | cytosol | 1.1.1.22 | 435590.12.peg.748 or 435590.12.peg.1651 or 435590.12.peg.3362 | -
xylose isomerase | aldehydo-D-xylose <-> D-xylulose | cytosol | 5.3.1.5 | 435590.12.peg.4218 | -

Genes: 435590.12.peg.1359, 435590.12.peg.3254, 435590.12.peg.2472, 435590.12.peg.2829, 435590.12.peg.3256, 435590.12.peg.3275, 435590.12.peg.2323, 435590.12.peg.1348, 435590.12.peg.2322, 435590.12.peg.1349, 435590.12.peg.3235, 435590.9.53_38.peg, 435590.12.peg.2473, 435590.12.peg.633, 435590.12.peg.3276, 435590.12.peg.748, 435590.12.peg.1651, 435590.12.peg.3362, 435590.12.peg.4218